One subsystem of complete metabolite info (LewisLabUCSD/celegans_reconciliation), a genome-scale metabolic model of an organism or community that the file does not name: 47 reactions and 30 genes.

reaction | equation | compartment | EC | gene rule | PMID
N-acetylglucosaminyldiphosphodolichol N-acetylglucosaminyltransferase | L-Tyrosine [nucleus] + NADP+ [extracellular space] -> Guanine [mitochondrion] + UDP-N-acetyl-D-glucosamine [cytosol] + Chitin monomer C8H13NO5 [cytosol] | several | 2.4.1.141 | hpo-17 | -
chitobiosyldiphosphodolichol β-mannosyltransferase | GDP-D-mannose [extracellular space] + Chitin monomer C8H13NO5 [cytosol] -> L-Gulono-1,4-lactone [cytosol] + GDP C10H12N5O11P2 [extracellular space] + adman [cytosol] | several | 2.4.1.142 | T26A5.4 | -
GDP-Man:Man1GlcNAc2-PP-Dol α-1,3-mannosyltransferase | gdpg [cytosol] + adman [cytosol] -> Guanine [mitochondrion] + gcynala [cytosol] + M LPAREN em RPAREN 3gacpail prot hs r [extracellular space] | several | 2.4.1.132 | F09E5.2 | -
Dolichyl-diphosphooligosaccharide--protein glycosyltransferase | PP-Dol(-a1)GlcNAc(4-b1)GlcNAc(4-b1)Man[(6-a1)Man[(6-a1)Man(2-a1)Man](3-a1)Man(2-a1)Man](3-a1)Man(2-a1)Man(2-a1)Man(3-a1)Glc(3-a1)Glc [cytosol] + Prostaglandin D2 [extracellular space] <-> Guanine [mitochondrion] + Dolichyl phosphate D mannose C21H38O9P [cytosol] + g2madph [cytosol] | several | 2.4.99.18 | (T12A2.2) or (T22D1.4 and ostb-1 and F57B10.10 and ZK686.3) | -
dolichyl-phosphate β-glucosyltransferase | UDP C9H11N2O12P2 [nucleus] + Dolichyl phosphate D mannose C21H38O9P [cytosol] -> UDP-N-acetyl-D-glucosamine [cytosol] + Dolichol phosphate C15H27O4P [cytosol] | several | 2.4.1.117 | H43I07.3 | -
RXN3O_413_c | PP-Dol(-a1)GlcNAc(4-b1)GlcNAc(4-b1)Man[(6-a1)Man[(6-a1)Man(2-a1)Man](3-a1)Man(2-a1)Man](3-a1)Man(2-a1)Man(2-a1)Man(3-a1)Glc + Dolichol phosphate C15H27O4P -> PP-Dol(-a1)GlcNAc(4-b1)GlcNAc(4-b1)Man[(6-a1)Man[(6-a1)Man(2-a1)Man](3-a1)Man(2-a1)Man](3-a1)Man(2-a1)Man(2-a1)Man(3-a1)Glc(3-a1)Glc + Dolichyl phosphate D mannose C21H38O9P | cytosol | 2.4.1.- | tag-179 | -
dolichyl-phosphate β-D-mannosyltransferase | GDP-D-mannose [mitochondrion] + Dolichyl phosphate D mannose C21H38O9P [cytosol] -> GDP C10H12N5O11P2 [mitochondrion] + dolichol_gr [cytosol] | several | 2.4.1.83 | dpm-1 | -
RXN3O_11_c | PP-Dol(-a1)GlcNAc(4-b1)GlcNAc(4-b1)Man[(6-a1)Man(3-a1)Man](3-a1)Man(2-a1)Man(2-a1)Man + dolichol_gr -> (alpha-D-Mannosyl)5-beta-D-mannosyl-diacetylchitobiosyldiphosphodolichol + Dolichyl phosphate D mannose C21H38O9P | cytosol | 2.4.1.130 | ZC513.5 | -
dolichyl-phosphate β-D-mannosyltransferase | gdpg + Dolichyl phosphate D mannose C21H38O9P -> gcynala + dolichol_gr | cytosol | 2.4.1.83 | (dpm-3) or (dpm-1) | -
RXN3O_259_c | (alpha-D-Mannosyl)5-beta-D-mannosyl-diacetylchitobiosyldiphosphodolichol + dolichol_gr -> PP-Dol(-a1)GlcNAc(4-b1)GlcNAc(4-b1)Man[(6-a1)Man](3-a1)Man(2-a1)Man + Dolichyl phosphate D mannose C21H38O9P | cytosol | 2.4.1.130 | C14A4.3 | -
RXN3O_411_c | PP-Dol(-a1)GlcNAc(4-b1)GlcNAc(4-b1)Man[(6-a1)Man](3-a1)Man(2-a1)Man + Dolichol phosphate C15H27O4P -> PP-Dol(-a1)GlcNAc(4-b1)GlcNAc(4-b1)Man[(6-a1)Man[(6-a1)Man(2-a1)Man](3-a1)Man(2-a1)Man](3-a1)Man(2-a1)Man(2-a1)Man + Dolichyl phosphate D mannose C21H38O9P | cytosol | 2.4.1.- | C08B11.8 | -
RXN3O_412_c | PP-Dol(-a1)GlcNAc(4-b1)GlcNAc(4-b1)Man[(6-a1)Man[(6-a1)Man(2-a1)Man](3-a1)Man(2-a1)Man](3-a1)Man(2-a1)Man(2-a1)Man + Dolichol phosphate C15H27O4P -> PP-Dol(-a1)GlcNAc(4-b1)GlcNAc(4-b1)Man[(6-a1)Man[(6-a1)Man(2-a1)Man](3-a1)Man(2-a1)Man](3-a1)Man(2-a1)Man(2-a1)Man(3-a1)Glc + Dolichyl phosphate D mannose C21H38O9P | cytosol | 2.4.1.- | C08H9.3 | -
UDP-N-acetylglucosamine—dolichyl-phosphate N-acetylglucosaminephosphotransferase | L-Tyrosine [nucleus] + Dolichyl phosphate D mannose C21H38O9P [cytosol] -> UDP-D-glucuronate [cytosol] + NADP+ [extracellular space] | several | 2.7.8.15 | Y60A3A.14 | -
Dol-P-Man:Man6GlcNAc2-PP-Dol α-1,2-mannosyltransferase | dolichol_gr [cytosol] + (alpha-D-mannosyl)5-beta-D-mannosyl-diacetylchitobiosyl-L-asparagine (protein) [cytosol] -> Guanine [mitochondrion] + Dolichyl phosphate D mannose C21H38O9P [cytosol] + m5masnM [cytosol] | several | 2.4.1.259 | C14A4.3 | -
Dol-P-Man:Man7GlcNAc2-PP-Dol α-1,6-mannosyltransferase | dolichol_gr [cytosol] + m5masnM [cytosol] -> Guanine [mitochondrion] + Dolichyl phosphate D mannose C21H38O9P [cytosol] + (alpha-D-mannosyl)6-beta-D-mannosyl-diacetylchitobiosyl-L-asparagine (protein) [cytosol] | several | 2.4.1.260 | ZC513.5 | -
Dol-P-Man:Man8GlcNAc2-PP-Dol α-1,2-mannosyltransferase | dolichol_gr [cytosol] + (alpha-D-mannosyl)6-beta-D-mannosyl-diacetylchitobiosyl-L-asparagine (protein) [cytosol] -> Guanine [mitochondrion] + Dolichyl phosphate D mannose C21H38O9P [cytosol] + (alpha-D-Mannosyl)6-beta-D-mannosyl-diacetylchitobiosyldiphosphodolichol [cytosol] | several | 2.4.1.261 | C14A4.3 | -
Dol-P-Glc:Man9GlcNAc2-PP-Dol α-1,3-glucosyltransferase | (alpha-D-Mannosyl)6-beta-D-mannosyl-diacetylchitobiosyldiphosphodolichol [cytosol] + Dolichol phosphate C15H27O4P [cytosol] -> Guanine [mitochondrion] + Dolichyl phosphate D mannose C21H38O9P [cytosol] + Glycogen, structure 2 (glycogenin-1,6-{7[1,4-Glc], 4[1,4-Glc]}) [cytosol] | several | 2.4.1.267 | C08B11.8 | -
Dol-P-Glc:Glc1Man9GlcNAc2-PP-Dol α-1,3-glucosyltransferase | Glycogen, structure 2 (glycogenin-1,6-{7[1,4-Glc], 4[1,4-Glc]}) [cytosol] + Dolichol phosphate C15H27O4P [cytosol] -> Guanine [mitochondrion] + Dolichyl phosphate D mannose C21H38O9P [cytosol] + (alpha-D-Glucosyl)2-(alpha-D-mannosyl)8-beta-D-mannosyl-diacetylchitobiosyldiphosphodolichol [cytosol] | several | 2.4.1.265 | - | -
Dol-P-Glc:Glc2Man9GlcNAc2-PP-Dol α-1,2-glucosyltransferase | Dolichol phosphate C15H27O4P [cytosol] + (alpha-D-Glucosyl)2-(alpha-D-mannosyl)8-beta-D-mannosyl-diacetylchitobiosyldiphosphodolichol [cytosol] -> Guanine [mitochondrion] + Dolichyl phosphate D mannose C21H38O9P [cytosol] + Octadecenoyl-CoA (n-C18:1CoA) [nucleus] | several | 2.4.1.256 | - | -
Dol-P-Man:Man5GlcNAc2-PP-Dol α-1,3-mannosyltransferase | dolichol_gr [cytosol] + m3masn [cytosol] -> Guanine [mitochondrion] + Dolichyl phosphate D mannose C21H38O9P [cytosol] + (alpha-D-mannosyl)5-beta-D-mannosyl-diacetylchitobiosyl-L-asparagine (protein) [cytosol] | several | 2.4.1.258 | - | -
RXN3O_3_c | PP-Dol(-a1)GlcNAc(4-b1)GlcNAc(4-b1)Man[(6-a1)Man](3-a1)Man(2-a1)Man(2-a1)Man + dolichol_gr -> PP-Dol(-a1)GlcNAc(4-b1)GlcNAc(4-b1)Man[(6-a1)Man(3-a1)Man](3-a1)Man(2-a1)Man(2-a1)Man + Dolichyl phosphate D mannose C21H38O9P | cytosol | 2.4.1.130 | C14A4.3 | -
RXN3O_291_c | PP-Dol(-a1)GlcNAc(4-b1)GlcNAc(4-b1)Man[(6-a1)Man[(6-a1)Man(2-a1)Man](3-a1)Man(2-a1)Man](3-a1)Man(2-a1)Man(2-a1)Man(3-a1)Glc(3-a1)Glc(2-a1)Glc + dolichol_gr -> PP-Dol(-a1)GlcNAc(4-b1)GlcNAc(4-b1)Man[(6-a1)Man](3-a1)Man(2-a1)Man(2-a1)Man + Dolichyl phosphate D mannose C21H38O9P | cytosol | 2.4.1.130 | K09E4.2 | -
mannosyl-oligosaccharide glucosidase | h_i + g2madph -> D-Glucose + D-glucurono-6,3-lactone | cytosol | 3.2.1.106 | F13H10.4 | -
RXN909_282_c | D-Glucose [cytosol] + h_i [cytosol] -> glc_aD [nucleus] + D-glucurono-6,3-lactone [cytosol] | several | 3.2.1.84 | (aagr-3) or (aagr-4) | -
RXN909_281_c | glc_aD [nucleus] + h_i [cytosol] -> man6GlcNac2Asn [extracellular space] + D-glucurono-6,3-lactone [cytosol] | several | 3.2.1.84 | (aagr-4) or (aagr-3) | -
RXN909_283_c | h_i [cytosol] + man6GlcNac2Asn [extracellular space] -> man5Gn [nucleus] + maltr [cytosol] | several | 3.2.1.113 | (T03G11.4) or (ZC410.3) or (D2030.1) | -
RXN909_284_c | man5Gn [nucleus] + h_i [cytosol] -> man5Gn [cytosol] + maltr [cytosol] | several | 3.2.1.113 | (T03G11.4) or (ZC410.3) or (D2030.1) | -
RXN909_285_c | h_i [cytosol] + man5Gn [cytosol] -> D-Mannose 1-phosphate [nucleus] + maltr [cytosol] | several | 3.2.1.113 | (T03G11.4) or (ZC410.3) or (D2030.1) | -
RXN909_286_c | D-Mannose 1-phosphate [nucleus] + h_i [cytosol] -> Maltotriose C18H32O16 [extracellular space] + maltr [cytosol] | several | 3.2.1.113 | - | -
mannosyl-oligosaccharide 1,3-1,6-α-mannosidase | 2 h_i [cytosol] + Maltotriose C18H32O16 [extracellular space] -> 1D-myo-Inositol 4-phosphate [cytosol] + 2 maltr [cytosol] | several | 3.2.1.114 | aman-2 | -
RXN909_291_c | Maltotriose C18H32O16 [extracellular space] + L-Tyrosine [nucleus] -> D-Mannose [extracellular space] + Guanine [mitochondrion] + UDP-N-acetyl-D-glucosamine [cytosol] | several | 2.3.1.101 | (gly-14) or (gly-12) or (gly-13) | -
mannosyl-oligosaccharide glucosidase | Carbonic acid [extracellular space] + g2madph [cytosol] -> D-Glucose [cytosol] + glc_aD [cytosol] | several | 3.2.1.106 | F13H10.4 | -
mannosyl-oligosaccharide glucosidase | Carbonic acid [mitochondrion] + g2madph [cytosol] -> D-Glucose [extracellular space] + glc_aD [extracellular space] | several | 3.2.1.106 | F13H10.4 | -
GDP-Man:Man2GlcNAc2-PP-Dol α-1,6-mannosyltransferase | GDP-D-mannose [extracellular space] + M LPAREN em RPAREN 3gacpail prot hs r [extracellular space] -> L-Gulono-1,4-lactone [cytosol] + GDP C10H12N5O11P2 [extracellular space] + m2gacpail [cytosol] | several | 2.4.1.257 | F09E5.2 | -
GDP-Man:Man3GlcNAc2-PP-Dol α-1,2-mannosyltransferase | gdpg [cytosol] + m2gacpail [cytosol] -> 2 Guanine [mitochondrion] + 2 gcynala [cytosol] + m3masn [cytosol] | several | 2.4.1.131 | B0361.8 | -
GDP-Man:Man2GlcNAc2-PP-Dol α-1,6-mannosyltransferase | gdpg [cytosol] + M LPAREN em RPAREN 3gacpail prot hs r [extracellular space] -> Guanine [mitochondrion] + gcynala [cytosol] + m2gacpail [cytosol] | several | 2.4.1.257 | F09E5.2 | -
GDP-Man:Man1GlcNAc2-PP-Dol α-1,3-mannosyltransferase | GDP-D-mannose [extracellular space] + adman [cytosol] -> L-Gulono-1,4-lactone [cytosol] + GDP C10H12N5O11P2 [extracellular space] + M LPAREN em RPAREN 3gacpail prot hs r [extracellular space] | several | 2.4.1.132 | F09E5.2 | -
RXN909_341_c | gdpg + adman -> PP-Dol(-a1)GlcNAc(4-b1)GlcNAc(4-b1)Man[(6-a1)Man(3-a1)Man(2-a1)Man](3-a1)Man(2-a1)Man(2-a1)Man + gcynala | cytosol | 2.4.1.- | - | -
RXN3O_378_c | gdpg + PP-Dol(-a1)GlcNAc(4-b1)GlcNAc(4-b1)Man[(6-a1)Man(3-a1)Man(2-a1)Man](3-a1)Man(2-a1)Man(2-a1)Man -> Dolichyl diphosphate + gcynala | cytosol | 2.4.1.- | F09E5.2 | -
RXN3O_379_c | gdpg [cytosol] + Dolichyl diphosphate [cytosol] -> PP-Dol(-a1)GlcNAc(4-b1)GlcNAc(4-b1)Man[(6-a1)Man](3-a1)Man [mitochondrion] + gcynala [cytosol] | several | 2.4.1.- | B0361.8 | -
Glycolipid 2-α-mannosyltransferase | gdpg [cytosol] + PP-Dol(-a1)GlcNAc(4-b1)GlcNAc(4-b1)Man[(6-a1)Man](3-a1)Man [mitochondrion] -> PP-Dol(-a1)GlcNAc(4-b1)GlcNAc(4-b1)Man[(6-a1)Man[(6-a1)Man(2-a1)Man](3-a1)Man(2-a1)Man](3-a1)Man(2-a1)Man(2-a1)Man(3-a1)Glc(3-a1)Glc(2-a1)Glc [cytosol] + gcynala [cytosol] | several | 2.4.1.131 | B0361.8 | -
chitobiosyldiphosphodolichol β-mannosyltransferase | gdpg [cytosol] + Chitin monomer C8H13NO5 [cytosol] -> Guanine [mitochondrion] + gcynala [cytosol] + adman [cytosol] | several | 2.4.1.142 | T26A5.4 | -
RXN909_313_c | mgf3f6b [mitochondrion] + L-Tyrosine [nucleus] -> gmadph [cytosol] + Guanine [mitochondrion] + UDP-N-acetyl-D-glucosamine [cytosol] | several | 2.4.1.143 | gly-20 | -
RXN909_291_n | Maltotriose C18H32O16 [nucleus] + L-Tyrosyl-tRNA(Tyr) [cytosol] -> D-Mannose 1-phosphate [mitochondrion] + guln [cytosol] + UDP-N-acetyl-D-glucosamine [nucleus] | several | 2.3.1.101 | gly-14 | -
Glycolipid 3-α-mannosyltransferase | GDP-D-mannose [extracellular space] + D-Mannose 6-phosphate [mitochondrion] -> PP-Dol(-a1)GlcNAc(4-b1)GlcNAc(4-b1)Man(3-a1)Man [cytosol] + mmf3f6gb [extracellular space] | several | 2.4.1.132 | F09E5.2 | -
RXN3O_378_m | GDP-D-mannose [extracellular space] + PP-Dol(-a1)GlcNAc(4-b1)GlcNAc(4-b1)Man(3-a1)Man [cytosol] -> PP-Dol(-a1)GlcNAc(4-b1)GlcNAc(4-b1)Man[(6-a1)Man](3-a1)Man [cytosol] + GDP C10H12N5O11P2 [extracellular space] | several | 2.4.1.- | F09E5.2 | -
Glycolipid 3-α-mannosyltransferase | gdpg [cytosol] + D-Mannose 6-phosphate [mitochondrion] -> PP-Dol(-a1)GlcNAc(4-b1)GlcNAc(4-b1)Man[(6-a1)Man(3-a1)Man(2-a1)Man](3-a1)Man(2-a1)Man(2-a1)Man [cytosol] + mmf3f6gb [extracellular space] | several | 2.4.1.132 | F09E5.2 | -

Subsystem: N-glycan biosynthesis